Nucleotide salvage pathway in Enterococcus faecalis UAA903
Subsystem of AGORA2 Enterococcus faecalis UAA903, a genome-scale metabolic model of Enterococcus faecalis UAA903, version 2.01. It holds 4 reactions and 5 genes.

1. Adenine Phosphoribosyltransferase (ADPT), EC 2.4.2.7, 2.4.2.8
   Adenine + 5-Phospho-alpha-D-ribose 1-diphosphate → AMP + Diphosphate  (cytosol)
   Genes: SCK_RS11290 or SCK_RS08330

2. Guanine Phosphoribosyltransferase (GUAPRT), EC 2.4.2.22, 2.4.2.7, 2.4.2.8
   Guanine + 5-Phospho-alpha-D-ribose 1-diphosphate → GMP + Diphosphate  (cytosol)
   Genes: SCK_RS04605

3. Hypoxanthine Phosphoribosyltransferase (Hypoxanthine) (HXPRT), EC 2.4.2.8
   Hypoxanthine + 5-Phospho-alpha-D-ribose 1-diphosphate → IMP + Diphosphate  (cytosol)
   Genes: SCK_RS04605

4. uracil phosphoribosyltransferase (UPPRT), EC 2.4.2.9
   5-Phospho-alpha-D-ribose 1-diphosphate + uracil → Diphosphate + UMP  (cytosol)
   Genes: SCK_RS11450 and (SCK_RS13930 or SCK_RS11450)